AGORA2 Salmonella enterica subsp enterica serovar Stanley str 06 0538: Glyoxylate and dicarboxylate metabolism
Organism: Salmonella enterica subsp enterica serovar Stanley str 06 0538
14 reactions and 37 genes.

1. 2-Hydroxy-3-oxoadipate glyoxylate-lyase (carboxylating) (2H3OGL)
   2-Hydroxy-3-oxoadipate + CO2 <-> 2-Oxoglutarate + glyoxylate + H+  (cytosol)
   Genes: L096_RS0107420

2. glyoxalate carboligase (GLXCL), EC 4.1.1.47
   2 glyoxylate + H+ -> 2-Hydroxy-3-oxopropanoate + CO2  (cytosol)
   Genes: L096_RS0105490 or WP_001096865.1

3. hydroxypyruvate isomerase (HPYRI), EC 5.3.1.22
   3-hydroxypyruvate <-> 2-Hydroxy-3-oxopropanoate  (cytosol)
   Genes: WP_023203769.1 or L096_RS0117255 or L096_RS0105485

4. tartronate semialdehyde reductase irreversible (TRSAR)
   2-Hydroxy-3-oxopropanoate + H+ + NADH -> D-glycerate + NAD+  (cytosol)
   Genes: (WP_000178106.1 or WP_000765815.1 or L096_RS0115530 or L096_RS0105480) or (L096_RS0105480 or WP_000765815.1 or WP_000178106.1 or L096_RS0115530)

5. Glycerate Kinase (GLYCK2), EC 2.7.1.165, 2.7.1.31
   ATP + D-glycerate -> D-Glycerate 2-phosphate + ADP + H+  (cytosol)
   Genes: L096_RS0119455 or L096_RS0109315

6. tartronate semialdehyde reductase, NADP (TRSARry), EC 1.1.1.60
   2-Hydroxy-3-oxopropanoate + H+ + NADPH <-> D-glycerate + NADP+  (cytosol)
   Genes: (WP_000178106.1 or WP_000765815.1 or L096_RS0115530 or L096_RS0105480) or (L096_RS0105480 or WP_000178106.1 or L096_RS0115530 or WP_000765815.1)

7. Glyoxylate Oxidase (GLXO1)
   glyoxylate + H2O + NAD+ -> 2 H+ + NADH + oxalate(2-)  (cytosol)
   Genes: WP_023204862.1 or L096_RS0116130 or WP_000153505.1 or WP_001097680.1 or WP_000183988.1

8. Glyoxylate synthase, reversible (GLXS), EC 2.3.3.9
   CoA + H+ + L-malate <-> Acetyl-CoA + glyoxylate + H2O  (cytosol)
   Genes: 1328332.3.573_44.peg

9. formamidase (FORAMD), EC 3.5.1.49
   Formamide + H2O -> Formate + Ammonium  (cytosol)

10. Formate Dehydrogenase (FDH), EC 1.2.1.2
   Formate + NAD+ -> CO2 + NADH  (cytosol)
   Genes: L096_RS0109940 or (L096_RS0109955 or L096_RS0109950) or L096_RS0109945 or (L096_RS0100530 or L096_RS0100535) or L096_RS0100520 or L096_RS0100525 or L096_RS0100540

11. Glycoaldehyde:CO2 ligase (GCALDL), EC 4.1.1.40
   CO2 + glycolaldehyde -> H+ + 3-hydroxypyruvate  (cytosol)
   Genes: WP_023204257.1

12. lacaldehyde reductase (S-propane-1,2-diol forming) (LCARS), EC 1.1.1.77
   H+ + (S)-lactaldehyde + NADH <-> (S)-propane-1,2-diol + NAD+  (cytosol)
   Genes: (WP_000009254.1 or WP_023204724.1 or L096_RS0116935) or (L096_RS0116935 or WP_023204724.1 or WP_000009254.1)

13. Phosphoglycolate Phosphatase (PGLYCP), EC 3.1.3.18
   2-phosphonatoglycolate(3-) + H2O -> glycolate + phosphate  (cytosol)
   Genes: L096_RS0114975 or WP_000359649.1

14. L(+)-tartrate dehydratase (TARTD), EC 4.2.1.32
   L-tartrate -> H2O + Oxaloacetate  (cytosol)
   Genes: L096_RS0122935 or (L096_RS0122940 or L096_RS0118340 or L096_RS24675)